beta-Alanine metabolism in Saccharomyces cerevisiae S288C
Subsystem of Saccharomyces cerevisiae S288C_GCF_000146045.2.seed (wupeng1998/PEAR), a genome-scale metabolic model of Saccharomyces cerevisiae S288C. It holds 4 reactions and 7 genes.
The model file names no subsystems; reactions are grouped by the subsystem or pathway that their identifiers have in BiGG, VMH, KEGG or MetaCyc, so a group may be only a fragment of its pathway.

1. 3-Oxopropanoate:NADP+ oxidoreductase (decarboxylating, CoA-acetylating) (rxn00502_c0), EC 1.2.1.18
   NADPH + CO2 + Acetyl-CoA → NADP + CoA + 3-Oxopropanoate  (cytosol)

2. L-Alanine:3-oxopropanoate aminotransferase (rxn00656_c0), EC 2.6.1.18
   3-Oxopropanoate + L-Alanine → Pyruvate + beta-Alanine  (cytosol)

3. 3-aminopropanal:NAD+ oxidoreductase (rxn00653_c0), EC 1.2.1.-, 1.2.1.19, 1.2.1.3
   NADH + 2 H+ + beta-Alanine ⇌ H2O + NAD + 3-Aminopropanal  (cytosol)
   Genes: NP_013892.1 or NP_013893.1 or NP_015019.1 or NP_015264.1 or NP_010996.2 or NP_013828.1

4. (R)-Pantoate:beta-alanine ligase (AMP-forming) (rxn01791_c0), EC 6.3.2.1
   ATP + beta-Alanine + Pantoate → PPi + AMP + 2 H+ + PAN  (cytosol)
   Genes: NP_012121.2

Genes: NP_013892.1, NP_013893.1, NP_015019.1, NP_015264.1, NP_010996.2, NP_013828.1, NP_012121.2